One subsystem of E. coli iJR904 (bioasp/meneco-pp), a genome-scale metabolic model of an organism or community that the file does not name: 101 reactions.
The model file names no subsystems; reactions are grouped by the subsystem or pathway that their identifiers have in BiGG, VMH, KEGG or MetaCyc, so a group may be only a fragment of its pathway.

1. 2-dehydro-D-gluconate reductase (NADH)
   2-Dehydro-D-gluconate + H+ + NADH -> D-Gluconate + NAD+  (cytosol)

2. 2-dehydro-L-gulonate reductase (NADH)
   2-Dehydro-L-gulonate + H+ + NADH -> idon-L + NAD+  (cytosol)

3. 2-dehydro-L-gulonate reductase (NADPH)
   2-Dehydro-L-gulonate + H+ + NADPH -> NADP+ + idon-L  (cytosol)

4. 3-hydroxycinnamate hydroxylase, EC 1.14.13.127
   3-hydroxycinnamic acid + H+ + NADH + O2 -> 2,3-dihydroxicinnamic acid + H2O + NAD+  (cytosol)

5. 2,3-dihydroxycinnamate 1,2-dioxygenase, EC 1.13.11.16
   2,3-dihydroxicinnamic acid + O2 -> H+ + 2-hydroxy-6-ketononatrienedioate  (cytosol)

6. 3-(3-hydroxy-phenyl)propionate hydroxylase, EC 1.14.13.127
   3-(3-hydroxy-phenyl)propionate + H+ + NADH + O2 -> H2O + NAD+ + 3-(2,3-Dihydroxyphenyl)propanoate  (cytosol)

7. Arabinose-5-phosphate isomerase, EC 5.3.1.13
   ru5p-D <-> D-Arabinose 5-phosphate  (cytosol)

8. Arbutin 6-phosphate glucohydrolase, EC 3.2.1.86
   Arbutin 6-phosphate + H2O -> D-Glucose 6-phosphate + Hydroquinone  (cytosol)

9. Fructoselysine phosphate deglycase
   Fructoselysine Phosphate + H2O <-> D-Glucose 6-phosphate + lys-L  (cytosol)

10. Phosphoglucomutase, EC 5.4.2.2, 5.4.2.5, 5.4.2.8
   D-Glucose 1-phosphate <-> D-Glucose 6-phosphate  (cytosol)

11. Alpha,alpha-trehalose-phosphate synthase (UDP-forming), EC 2.4.1.15
   D-Glucose 6-phosphate + UDPglucose -> Alpha,alpha'-Trehalose 6-phosphate + H+ + UDP C9H11N2O12P2  (cytosol)

12. N-acetyl-D-galactosamine 1-phosphatase (periplasm), EC 3.1.3.10
   N-Acetyl-D-galactosamine 1-phosphate + H2O -> N-Acetyl-D-galactosamine + Phosphate  (periplasm)

13. N-Acetylneuraminate lyase, EC 4.1.3.3
   N-Acetylneuraminate -> Pyruvate + N-Acetyl-D-mannosamine  (cytosol)

14. N-acetyl-D-mannosamine kinase, EC 2.7.1.60
   N-Acetyl-D-mannosamine + ATP C10H12N5O13P3 -> ADP C10H12N5O10P2 + H+ + N-Acetyl-D-mannosamine 6-phosphate  (cytosol)

15. 2-dehydro-3-deoxy-6-phosphogalactonate aldolase, EC 4.1.2.21, 4.1.2.55
   2-Dehydro-3-deoxy-D-galactonate 6-phosphate <-> Pyruvate + Glyceraldehyde 3-phosphate  (cytosol)

16. Tagatose-bisphosphate aldolase, EC 4.1.2.40
   tagdp-D <-> Glyceraldehyde 3-phosphate + Dihydroxyacetone phosphate  (cytosol)

17. Glycerol-3-phosphate dehydrogenase (NADP), EC 1.1.1.94
   Glycerol 3-phosphate + NADP+ <-> H+ + NADPH + Dihydroxyacetone phosphate  (cytosol)

18. Rhamnulose-1-phosphate aldolase, EC 4.1.2.19
   L-Rhamnulose 1-phosphate <-> lald-L + Dihydroxyacetone phosphate  (cytosol)

19. Lacaldehyde reductase (S-propane-1,2-diol forming), EC 1.1.1.77
   H+ + lald-L + NADH <-> (S)-Propane-1,2-diol + NAD+  (cytosol)

20. Alcohol dehydrogenase (glycerol), EC 1.1.1.21, 1.1.1.72
   D-Glyceraldehyde + H+ + NADH <-> NAD+ + Glycerol  (cytosol)

21. Glycerol dehydrogenase, EC 1.1.1.6
   Glycerol + NAD+ -> H+ + Dihydroxyacetone + NADH  (cytosol)

22. Glycerol kinase, EC 2.7.1.30
   ATP C10H12N5O13P3 + Glycerol -> ADP C10H12N5O10P2 + H+ + Glycerol 3-phosphate  (cytosol)

23. Glycerol-3-phosphatase, EC 3.1.3.2, 3.1.3.21
   Glycerol 3-phosphate + H2O -> Phosphate + Glycerol  (cytosol)

24. Aldehyde dehydrogenase (acetaldehyde, NADP), EC 1.2.1.-, 1.2.1.4, 1.2.1.5
   Acetaldehyde + H2O + NADP+ -> Acetate + 2 H+ + NADPH  (cytosol)

25. Allose kinase, EC 2.7.1.55
   all-D + ATP C10H12N5O13P3 -> ADP C10H12N5O10P2 + H+ + D-Allose 6-phosphate  (cytosol)

26. Allose 6-phosphate isomerase, EC 5.3.1.6
   D-Allose 6-phosphate <-> Allulose 6-phosphate  (cytosol)

27. Allulose 6-phosphate epimerase, EC 5.1.3, 5.1.3.-
   Allulose 6-phosphate <-> D-Fructose 6-phosphate  (cytosol)

28. D-fructose 6-phosphate phosphatase
   D-Fructose 6-phosphate + H2O -> Phosphate + D-Fructose  (cytosol)

29. Xylose isomerase, EC 5.3.1.5
   glc-D <-> D-Fructose  (cytosol)

30. Mannitol-1-phosphate 5-dehydrogenase, EC 1.1.1.17
   D-Mannitol 1-phosphate + NAD+ <-> H+ + D-Fructose 6-phosphate + NADH  (cytosol)

31. Mannose-6-phosphate isomerase, EC 5.3.1.8
   D-Mannose 6-phosphate <-> D-Fructose 6-phosphate  (cytosol)

32. Sorbitol-6-phosphate dehydrogenase, EC 1.1.1.140
   NAD+ + D-Sorbitol 6-phosphate <-> H+ + D-Fructose 6-phosphate + NADH  (cytosol)

33. L-arabinose isomerase, EC 5.3.1.4, 5.3.1.5
   arab-L <-> rbl-L  (cytosol)

34. L-ribulokinase (L-ribulose), EC 2.7.1.16
   ATP C10H12N5O13P3 + rbl-L -> ADP C10H12N5O10P2 + H+ + ru5p-L  (cytosol)

35. L-ribulose-phosphate 4-epimerase, EC 5.1.3.4
   ru5p-L <-> xu5p-D  (cytosol)

36. L-ascorbate 6-phosphate lactonase, EC 3.1.1, 3.1.1.-
   L-ascorbate-6-phosphate + H2O -> H+ + 3-keto-L-gulonate-6-phosphate  (cytosol)

37. Acetyl-CoA:butyrate-CoA transferase, EC 2.8.3.8
   Acetyl-CoA + Butyrate (n-C4:0) -> Acetate + Butanoyl-CoA  (cytosol)

38. 2,3-diaminopropionate amonnia lyase, EC 4.3.1.15
   2,3-diaminopropionate + H2O -> Pyruvate + 2 Ammonium  (cytosol)

39. 2-dehydro-3-deoxygluconokinase, EC 2.7.1.178, 2.7.1.45
   2-Dehydro-3-deoxy-D-gluconate + ATP C10H12N5O13P3 -> ADP C10H12N5O10P2 + 2-Dehydro-3-deoxy-D-gluconate 6-phosphate + H+  (cytosol)

40. 2,5-diketo-D-gluconate reductase (NADH)
   2,5-diketo-D-gluconate + H+ + NADH -> 5-Dehydro-D-gluconate + NAD+  (cytosol)

41. 2,5-diketo-D-gluconate reductase (NADPH), EC 1.1.1, 1.1.1.215
   2,5-diketo-D-gluconate + H+ + NADPH -> 5-Dehydro-D-gluconate + NADP+  (cytosol)

42. 2,3 dioxo-L-gulonate reductase, EC 1.1.1.130
   2,3-Dioxo-L-gulonate + H+ + NADH -> 3-Dehydro-L-gulonate + NAD+  (cytosol)

43. 3-keto-L-gulonate kinase, EC 2.7.1.53
   3-Dehydro-L-gulonate + ATP C10H12N5O13P3 -> ADP C10H12N5O10P2 + H+ + 3-keto-L-gulonate-6-phosphate  (cytosol)

44. L-fucose isomerase, EC 5.3.1.3
   fuc-L <-> fcl-L  (cytosol)

45. Beta-fructofuranosidase, EC 3.2.1.26
   H2O + Sucrose 6-phosphate -> D-Glucose 6-phosphate + D-Fructose  (cytosol)

46. Glycerol 2-phosphate phosphatase (periplasmic), EC 3.1.3.19
   Glycerol 2-phosphate + H2O -> Phosphate + Glycerol  (periplasm)

47. Glucosamine-6-phosphate deaminase, EC 3.5.99.6
   D-Glucosamine 6-phosphate + H2O -> Ammonium + D-Fructose 6-phosphate  (cytosol)

48. Galactonate dehydratase, EC 4.2.1.140, 4.2.1.6
   galctn-D -> 2-Dehydro-3-deoxy-D-galactonate + H2O  (cytosol)

49. Glucarate dehydratase, EC 4.2.1.40
   D-Glucarate -> H2O + 5-Dehydro-4-deoxy-D-glucarate  (cytosol)

50. 5-dehydro-4-deoxyglucarate aldolase, EC 4.1.2.20
   5-Dehydro-4-deoxy-D-glucarate -> Pyruvate + 2-Hydroxy-3-oxopropanoate  (cytosol)

51. Galactitol-1-phosphate dehydrogenase, EC 1.1.1.251, 1.1.1.
   Galactitol 1-phosphate + NAD+ <-> H+ + tag6p-D + NADH  (cytosol)

52. Phosphofructokinase, EC 2.7.1.11, 2.7.1.144, 2.7.1.56
   ATP C10H12N5O13P3 + tag6p-D -> tagdp-D + ADP C10H12N5O10P2 + H+  (cytosol)

53. Glucuronate isomerase (D-galacturonate), EC 5.3.1.12
   D-Galacturonate <-> D-Tagaturonate  (cytosol)

54. Hydroxypyruvate reductase (NADH), EC 1.1.1.26, 1.1.1.29, 1.1.1.81
   H+ + Hydroxypyruvate + NADH -> NAD+ + (R)-Glycerate  (cytosol)

55. Hydroxypyruvate reductase (NADPH), EC 1.1.1, 1.1.1.79, 1.1.1.81
   H+ + Hydroxypyruvate + NADPH -> NADP+ + (R)-Glycerate  (cytosol)

56. Acetyl-CoA:hexanoate-CoA transferase, EC 2.8.3.8
   Acetyl-CoA + Hexanoate (n-C6:0) -> Acetate + Hexanoyl-CoA (n-C6:0CoA)  (cytosol)

57. B-galactosidase, EC 3.2.1.108, 3.2.1.23
   H2O + Lactose C12H22O11 -> D-Galactose + glc-D  (cytosol)

58. 2-O-alpha-mannosyl-6-phosphate-D-glycerate hydrolase, EC 3.2.1.170
   H2O + 2(alpha-D-Mannosyl-6-phosphate)-D-glycerate -> D-Mannose 6-phosphate + (R)-Glycerate  (cytosol)

59. Mannose 6-phosphate phosphatase
   H2O + D-Mannose 6-phosphate -> Phosphate + D-Mannose  (cytosol)

60. 2-methylcitrate dehydratase, EC 4.2.1.79
   2-Methylcitrate -> H2O + Cis-2-Methylaconitate  (cytosol)

61. Methylmalonyl-CoA epimerase, EC 5.1.99.1
   (R)-Methylmalonyl-CoA <-> (S)-Methylmalonyl-CoA  (cytosol)

62. Phosphoglycolate phosphatase, EC 3.1.3.18
   2-Phosphoglycolate + H2O -> Phosphate + Glycolate C2H3O3  (cytosol)

63. Glycolate oxidase
   Glycolate C2H3O3 + Ubiquinone-8 -> Glyoxylate + Ubiquinol-8  (cytosol)

64. Glycolate oxidase
   Glycolate C2H3O3 + Menaquinone 8 -> Menaquinol 8 + Glyoxylate  (cytosol)

65. Glycolate oxidase
   2-Demethylmenaquinone 8 + Glycolate C2H3O3 -> 2-Demethylmenaquinol 8 + Glyoxylate  (cytosol)

66. Phosphopentomutase, EC 5.4.2, 5.4.2.2, 5.4.2.7
   Alpha-D-Ribose 1-phosphate <-> Alpha-D-Ribose 5-phosphate  (cytosol)

67. Phosphate acetyltransferase, EC 2.3.1.222, 2.3.1.8
   Phosphate + Propanoyl-CoA -> Propanoyl phosphate + CoA  (cytosol)

68. Propionate kinase, EC 2.7.2.15
   ADP C10H12N5O10P2 + Propanoyl phosphate <-> ATP C10H12N5O13P3 + Propionate (n-C3:0)  (cytosol)

69. Ribose 1-phosphokinase
   ATP C10H12N5O13P3 + Alpha-D-Ribose 1-phosphate -> ADP C10H12N5O10P2 + H+ + D-Ribose 1,5-bisphosphate  (cytosol)

70. Ribose-1,5-bisphosphokinase, EC 2.7.4.23
   ATP C10H12N5O13P3 + D-Ribose 1,5-bisphosphate -> ADP C10H12N5O10P2 + 5-Phospho-alpha-D-ribose 1-diphosphate  (cytosol)

71. Ribose 5-phosphate phosphatase
   H2O + Alpha-D-Ribose 5-phosphate -> Phosphate + rib-D  (periplasm)

72. L-rhamnose isomerase, EC 5.3.1.14
   L-Rhamnose <-> L-Rhamnulose  (cytosol)

73. Rhamnulokinase, EC 2.7.1.5
   ATP C10H12N5O13P3 + L-Rhamnulose -> ADP C10H12N5O10P2 + H+ + L-Rhamnulose 1-phosphate  (cytosol)

74. L(+)-tartrate dehydratase, EC 4.2.1.32
   tartr-L -> H2O + Oxaloacetate  (cytosol)

75. Taurine dioxygenase, EC 1.14.11.17
   2-Oxoglutarate + O2 + Taurine C2H7NO3S -> Sulfite + CO2 + Succinate + H+ + Aminoacetaldehyde  (cytosol)

76. Propanoyl-CoA: succinate CoA-transferase, EC 2.8.3.1
   Propanoyl-CoA + Succinate -> Succinyl-CoA + Propionate (n-C3:0)  (cytosol)

77. Alpha,alpha-trehalase (periplasm), EC 3.2.1.28
   H2O + Trehalose -> 2 glc-D  (periplasm)

78. UDP-N-acetyl-D-glucosamine pyrophosphohydrolase (periplasm), EC 3.6.1.45
   H2O + UDP-N-acetyl-D-glucosamine -> UMP C9H11N2O9P + N-Acetyl-D-glucosamine 1-phosphate + 2 H+  (periplasm)

79. N-acetyl-D-glucosamine 1-phosphatase (periplasm), EC 3.1.3.10
   N-Acetyl-D-glucosamine 1-phosphate + H2O -> Phosphate + N-Acetyl-D-glucosamine  (periplasm)

80. UDPglucose 4-epimerase, EC 5.1.3.2
   UDPglucose <-> UDPgalactose  (cytosol)

81. UDPglucose--hexose-1-phosphate uridylyltransferase, EC 2.7.7.12
   Alpha-D-Galactose 1-phosphate + UDPglucose <-> D-Glucose 1-phosphate + UDPgalactose  (cytosol)

82. Maltodextrin phosphorylase (maltopentaose), EC 2.4.1.1
   Maltopentaose + Phosphate <-> D-Glucose 1-phosphate + Maltotetraose  (cytosol)

83. Maltodextrin phosphorylase (maltohexaose), EC 2.4.1.1
   Maltohexaose + Phosphate <-> D-Glucose 1-phosphate + Maltopentaose  (cytosol)

84. Maltodextrin phosphorylase (maltoheptaose), EC 2.4.1.1
   Maltoheptaose + Phosphate <-> Maltohexaose + D-Glucose 1-phosphate  (cytosol)

85. Amylomaltase (maltohexaose), EC 2.4.1.25
   Maltose C12H22O11 + Maltohexaose -> glc-D + Maltoheptaose  (cytosol)

86. Maltodextrin glucosidase (maltohexaose), EC 3.2.1.20
   H2O + Maltohexaose -> glc-D + Maltopentaose  (cytosol)

87. Amylomaltase (maltopentaose), EC 2.4.1.25
   Maltose C12H22O11 + Maltopentaose -> Maltohexaose + glc-D  (cytosol)

88. Maltodextrin glucosidase (maltopentaose), EC 3.2.1.20, 3.2.1.74
   H2O + Maltopentaose -> Maltotetraose + glc-D  (cytosol)

89. Amylomaltase (maltotetraose), EC 2.4.1.25
   Maltose C12H22O11 + Maltotetraose -> glc-D + Maltopentaose  (cytosol)

90. Maltodextrin glucosidase (maltotetraose)
   H2O + Maltotetraose -> Maltotriose C18H32O16 + glc-D  (cytosol)

91. Amylomaltase (maltotriose), EC 2.4.1.25
   Maltose C12H22O11 + Maltotriose C18H32O16 -> Maltotetraose + glc-D  (cytosol)

92. UDPgalactose pyrophosphohydrolase, EC 3.6.1.45
   H2O + UDPgalactose -> UMP C9H11N2O9P + Alpha-D-Galactose 1-phosphate + 2 H+  (periplasm)

93. D-galactose 1-phosphatase, EC 3.1.3.94
   Alpha-D-Galactose 1-phosphate + H2O -> Phosphate + D-Galactose  (periplasm)

94. UDP-D-glucuronate pyrophosphohydrolase (periplasm)
   H2O + UDP-D-glucuronate -> UMP C9H11N2O9P + D-Glucuronate 1-phosphate + 2 H+  (periplasm)

95. Uridine hydrolase, EC 3.2.2.3
   H2O + Uridine -> rib-D + Uracil  (cytosol)

96. Xylose isomerase, EC 5.3.1.5
   xyl-D <-> xylu-D  (cytosol)

97. Xylulokinase, EC 2.7.1.17
   ATP C10H12N5O13P3 + xylu-D -> ADP C10H12N5O10P2 + H+ + xu5p-D  (cytosol)

98. Gamma-glutamyl-gamma aminobutyric acid dehydrogenase, EC 1.2.1.-
   Gamma-glutamyl-gamma-butyraldehyde + H2O + NADP+ <-> 2 H+ + NADPH + Gamma-glutamyl-gamma aminobutyric acid  (cytosol)

99. Gamma-glutamyl-gamma-aminobutyric acid hydrolase, EC 3.5.1.94
   Gamma-glutamyl-gamma aminobutyric acid + H2O -> glu-L + 4-Aminobutanoate  (cytosol)

100. Gamma glutamyl putrescine synthase, EC 6.3.1.11
   ATP C10H12N5O13P3 + glu-L + Putrescine -> ADP C10H12N5O10P2 + H+ + Gamma-glutamyl-putrescine + Phosphate  (cytosol)

101. Gamma glutamyl putrescine oxidase
   Gamma-glutamyl-putrescine + H2O + O2 -> Hydrogen peroxide + Ammonium + Gamma-glutamyl-gamma-butyraldehyde  (cytosol)

Subsystem: Alternate Carbon Metabolism